filtered-Reactions.tbl (DriesClose/Validation-PaRMMoSaHN): NAD salvage pathway I (PNC VI cycle)
Organism: an organism or community that the file does not name
6 reactions and 4 genes.

1. NAD+ phosphohydrolase (rxn00076_c0), EC 3.6.1.23, 3.6.1.9, 3.6.1.19
   H2O + NAD => 2 H+ + AMP + Nicotinamide ribonucleotide  (cytosol)
   Genes: OCPOBL_10975 or OCPOBL_10980

2. deamido-NAD+:ammonia ligase (AMP-forming) (rxn00138_c0), EC 6.3.5.1
   NH3 + ATP + Deamido-NAD => 2 H+ + NAD + AMP + PPi  (cytosol)
   Genes: OCPOBL_24195

3. Deamido-NAD+:L-glutamine amido-ligase (AMP-forming) (rxn00190_c0), EC 6.3.5.1
   H2O + ATP + L-Glutamine + Deamido-NAD => 2 H+ + NAD + L-Glutamate + AMP + PPi  (cytosol)
   Genes: OCPOBL_24195

4. Nicotinate D-ribonucleotide:diphosphate phosphoribosyltransferase (rxn01265_c0), EC 6.3.4.21, 2.4.2.11
   PRPP + Niacin => PPi + Nicotinate ribonucleotide  (cytosol)
   Genes: OCPOBL_20285

5. Deamino-NAD+ nucleotidohydrolase (rxn02154_c0), EC 3.6.1.23, 3.6.1.9, 3.6.1.19
   H2O + Deamido-NAD => 2 H+ + AMP + Nicotinate ribonucleotide  (cytosol)
   Genes: OCPOBL_10975 or OCPOBL_10980

6. nicotinic acid mononucleotide pyrophosphorylase (rxn08981_c0), EC 6.3.4.21, 2.4.2.11
   H2O + ATP + PRPP + Niacin => H+ + ADP + Phosphate + PPi + Nicotinate ribonucleotide  (cytosol)
   Genes: OCPOBL_20285

Genes: OCPOBL_10975, OCPOBL_10980, OCPOBL_24195, OCPOBL_20285